Pyruvate metabolism in Escherichia coli 178900
Subsystem of AGORA2 Escherichia coli 178900, a genome-scale metabolic model of Escherichia coli 178900, version 2.01. It holds 35 reactions and 73 genes.

reaction | equation | compartment | EC | gene rule | PMID
2HAGH: S-(2-Hydroxyacyl)glutathione hydrolase | Water + S-(2-Hydroxyacyl)glutathione <=> 2-Hydroxy carboxylate + Reduced glutathione | cytosol | - | WP_000286511.1 | -
LGTHL: Lactoylglutathione Lyase | Reduced glutathione + methylglyoxal => (R)-S-lactoylglutathionate(1-) | cytosol | 4.4.1.5 | EC178900_RS11000 or WP_001382955.1 | -
GLYOX: Hydroxyacylglutathione Hydrolase | Water + (R)-S-lactoylglutathionate(1-) => Reduced glutathione + proton + D-lactate | cytosol | 3.1.2.6 | (EC178900_RS03165 or WP_001052721.1) or WP_000286511.1 | -
D_LACD: D-Lactate dehydrogenase irreversible | 2 Ferricytochrome c + D-lactate => 2 Ferrocytochrome C + 2 proton + Pyruvate | cytosol | 1.1.2.4, 1.1.2.5 | WP_001383375.1 or EC178900_RS13525 or EC178900_RS09540 or EC178900_RS00435 or WP_000683097.1 | -
ACHBS: 2-aceto-2-hydroxybutanoate synthase | 2-Oxobutanoate + proton + Pyruvate => (S)-2-Aceto-2-hydroxybutanoate + Carbon dioxide | cytosol | 2.2.1.6 | WP_001387298.1 | -
HOHPL: 4-hydroxy-2-oxohexanoate pyruvate-lyase (propanal-forming) | Propanal + Pyruvate <=> 4-Hydroxy-2-oxohexanoate | cytosol | - | EC178900_RS04095 or WP_001013499.1 or EC178900_RS04030 or WP_001013515.1 | -
LDH_D: D-Lactate Dehydrogenase | D-lactate + Nicotinamide adenine dinucleotide <=> proton + Nicotinamide adenine dinucleotide - reduced + Pyruvate | cytosol | 1.1.1.28 | (WP_001383375.1 or EC178900_RS09540 or EC178900_RS13525 or EC178900_RS00435 or WP_000683097.1) or (WP_001383375.1 or EC178900_RS09540 or EC178900_RS13525 or EC178900_RS00435 or WP_000683097.1) | -
PFL: pyruvate formate lyase | Coenzyme A + Pyruvate => Acetyl-CoA + Formate | cytosol | 2.3.1.54 | (EC178900_RS19045 or EC178900_RS23640 or EC178900_RS06490) or (EC178900_RS06935 or EC178900_RS23645 or EC178900_RS06495) | -
ACALD: acetaldehyde dehydrogenase (acetylating) | Acetaldehyde + Coenzyme A + Nicotinamide adenine dinucleotide <=> Acetyl-CoA + proton + Nicotinamide adenine dinucleotide - reduced | cytosol | 1.2.1.10 | EC178900_RS08755 or WP_000044265.1 or EC178900_RS15370 or WP_000044314.1 | -
ACCOACL: Acetyl-CoA:carbon-dioxide ligase (ADP-forming) | Acetyl-CoA + Carboxybiotin-carboxyl-carrier protein => Holocarboxylase (biotin covalent bound to Lys residue of apoC) + Malonyl-CoA | cytosol | 6.4.1.2 | EC178900_RS03005 and EC178900_RS14560 | -
POR4: Pyruvate-flavodoxin oxidoreductase (EC 1.2.7.-) | Acetyl-CoA + Carbon dioxide + Reduced ferredoxin <=> Coenzyme A + Oxidized ferredoxin + proton + Pyruvate | cytosol | 1.2.7.1 | EC178900_RS09525 | -
POX: pyruvate oxidase | Water + Pyruvate + Ubiquinone-8 => Acetate + Carbon dioxide + Ubiquinol-8 | cytosol | 1.2.2.2 | EC178900_RS06775 | -
ACKr: acetate kinase | Acetate + ATP <=> Acetyl phosphate + ADP | cytosol | 2.7.2.1 | (WP_000095707.1 or EC178900_RS19050 or EC178900_RS14455) or (WP_001295545.1 or EC178900_RS19050) | -
ACYP_2: acylphosphatase (2) | Acetyl phosphate + Water => Acetate + proton + hydrogenphosphate | cytosol | 3.6.1.7 | EC178900_RS07280 | -
PPIACPT: Pyrophosphate:acetate phosphotransferase | Acetate + Diphosphate => Acetyl phosphate + hydrogenphosphate | cytosol | - | EC178900_RS04925 or WP_000661619.1 or EC178900_RS03890 or WP_000855388.1 | -
PTAr: phosphotransacetylase | Acetyl-CoA + hydrogenphosphate <=> Acetyl phosphate + Coenzyme A | cytosol | 2.3.1.8 | EC178900_RS14460 or WP_000086722.1 | -
PYROX: pyruvate oxidase | proton + O2 + hydrogenphosphate + Pyruvate => Acetyl phosphate + Carbon dioxide + Hydrogen peroxide | cytosol | 1.2.3.3 | WP_000815362.1 | -
FHL: Formate-hydrogen lyase | Formate + proton => Carbon dioxide + Hydrogen | cytosol | 1.2.1.2, 1.12.1.2 | - | -
LDH_D2: D-lactate dehydrogenase | D-lactate + Ubiquinone-8 => Pyruvate + Ubiquinol-8 | cytosol | 1.1.2.4 | EC178900_RS00435 or WP_000683097.1 or WP_001383375.1 or EC178900_RS13525 or EC178900_RS09540 | -
3SCITMCOAHL: L-Citramalyl-CoA hydro-lyase | (3S)-citramalyl-CoA(5-) <=> Water + itaconyl-CoA(5-) | cytosol | - | EC178900_RS22100 | -
AACGLYDH: aldehyde dehydrogenase (aminoacetaldehyde, nad[c]) | Aminoacetaldehyde + Water + Nicotinamide adenine dinucleotide <=> Glycine + 2 proton + Nicotinamide adenine dinucleotide - reduced | cytosol | 1.2.1.3 | WP_071532111.1 or WP_001383660.1 or WP_001382597.1 or WP_000153502.1 or WP_000183976.1 | -
ACTNR: (R)-Acetoin racemase | (R)-Acetoin <=> (S)-Acetoin | cytosol | - | WP_000816280.1 or EC178900_RS20395 | -
AKGS: 2-Oxogluterate synthase | Carbon dioxide + Nicotinamide adenine dinucleotide - reduced + Succinyl-CoA => 2-Oxoglutarate + Coenzyme A + Nicotinamide adenine dinucleotide | cytosol | 1.2.4.2, 1.8.1.4, 2.3.1.61 | EC178900_RS05825 or EC178900_RS05830 | -
ALCD19: alcohol dehydrogenase (glycerol) | D-Glyceraldehyde + proton + Nicotinamide adenine dinucleotide - reduced <=> Glycerol + Nicotinamide adenine dinucleotide | cytosol | 1.1.1.1 | WP_001058802.1 or WP_001301151.1 or EC178900_RS29040 or EC178900_RS08755 or EC178900_RS03900 or EC178900_RS21520 | -
LCADi: Lactaldehyde Dehydrogenase | Water + (S)-lactaldehyde + Nicotinamide adenine dinucleotide => 2 proton + L-lactate + Nicotinamide adenine dinucleotide - reduced | cytosol | 1.2.1.22 | EC178900_RS21515 or EC178900_RS09690 | -
LACL: S lactate acetaldehyde lyase formate forming | L-lactate => Acetaldehyde + Formate | cytosol | - | EC178900_RS26215 | -
L_LACD: L-Lactate dehydrogenase, irreversible | 2 Ferricytochrome c + L-lactate => 2 Ferrocytochrome C + 2 proton + Pyruvate | cytosol | - | EC178900_RS21630 | -
L_LACD2: L-Lactate dehydrogenase (ubiquinone) | L-lactate + Ubiquinone-8 => Pyruvate + Ubiquinol-8 | cytosol | 1.1.2.3 | EC178900_RS21630 | -
L_LACD3: L-Lactate dehydrogenase (menaquinone) | L-lactate + Menaquinone 8 => Menaquinol 8 + Pyruvate | cytosol | 1.1.2.3 | EC178900_RS21630 | -
LCAR2: Lactaldehyde reductase (glycolaldehyde) | glycolaldehyde + proton + Nicotinamide adenine dinucleotide - reduced <=> 1,2-Ethanediol + Nicotinamide adenine dinucleotide | cytosol | - | WP_001383850.1 or EC178900_RS17015 | -
ME2: Malic Enzyme (NADP) | L-malate + Nicotinamide adenine dinucleotide phosphate => Carbon dioxide + Nicotinamide adenine dinucleotide phosphate - reduced + Pyruvate | cytosol | 1.1.1.40 | WP_001383662.1 or EC178900_RS15410 | -
DHAPT: Dihydroxyacetone phosphotransferase | glycerone + Phosphoenolpyruvate => Dihydroxyacetone phosphate + Pyruvate | cytosol | 2.7.1.121 | EC178900_RS08540 or EC178900_RS08540 or EC178900_RS08540 or EC178900_RS08545 or EC178900_RS08540 or EC178900_RS08550 | -
MGSA: Methylglyoxal Synthase | Dihydroxyacetone phosphate => methylglyoxal + hydrogenphosphate | cytosol | 4.2.3.3 | EC178900_RS07250 or WP_000424181.1 | -
PPC: phosphoenolpyruvate carboxylase | Carbon dioxide + Water + Phosphoenolpyruvate => proton + Oxaloacetate + hydrogenphosphate | cytosol | 4.1.1.31 | WP_001385005.1 or EC178900_RS23665 | -
PPIOAACL: Pyrophosphate:oxaloacetate carboxy-lyase (transphosphorylating) | Oxaloacetate + Diphosphate => Carbon dioxide + Phosphoenolpyruvate + hydrogenphosphate | cytosol | - | WP_000122063.1 or EC178900_RS17640 | -